Cardiolipin Biosynthesis CL(16:0/20:4(5Z,8Z,11Z,14Z)/16:0/20:4(5Z,8Z,11Z,14Z)) (SMP0068753, PW069766)

Organism: Mus musculus
Category: Metabolic

Description
Cardiolipin (CL) is an important component of the inner mitochondrial membrane where it constitutes about 20% of the total lipid composition. It is essential for the optimal function of numerous enzymes that are involved in mitochondrial energy metabolism (Wikipedia). Cardiolipin biosynthesis occurs mainly in the mitochondria, but there also exists an alternative synthesis route for CDP-diacylglycerol that takes place in the endoplasmic reticulum. This second route may supplement this pathway. All membrane-localized enzymes are coloured dark green in the image. First, dihydroxyacetone phosphate (or glycerone phosphate) from glycolysis is used by the cytosolic enzyme glycerol-3-phosphate dehydrogenase [NAD(+)] to synthesize sn-glycerol 3-phosphate. Second, the mitochondrial outer membrane enzyme glycerol-3-phosphate acyltransferase esterifies an acyl-group to the sn-1 position of sn-glycerol 3-phosphate to form 1-acyl-sn-glycerol 3-phosphate (lysophosphatidic acid or LPA). Third, the enzyme 1-acyl-sn-glycerol-3-phosphate acyltransferase converts LPA into phosphatidic acid (PA or 1,2-diacyl-sn-glycerol 3-phosphate) by esterifying an acyl-group to the sn-2 position of the glycerol backbone. PA is then transferred to the inner mitochondrial membrane to continue cardiolipin synthesis. Fourth, magnesium-dependent phosphatidate cytidylyltransferase catalyzes the conversion of PA into CDP-diacylglycerol. Fifth, CDP-diacylglycerol--glycerol-3-phosphate 3-phosphatidyltransferase synthesizes phosphatidylglycerophosphate (PGP). Sixth, phosphatidylglycerophosphatase and protein-tyrosine phosphatase dephosphorylates PGP to form phosphatidylglycerol (PG). Last, cardiolipin synthase catalyzes the synthesis of cardiolipin by transferring a phosphatidyl group from a second CDP-diacylglycerol to PG. It requires a divalent metal cation cofactor.

Reactions
1. NADH + Dihydroxyacetone phosphate + Hydrogen Ion => NAD + Glycerol 3-phosphate; enzyme: Glycerol-3-phosphate dehydrogenase [NAD(+)], cytoplasmic (Gpd1)
2. Palmityl-CoA + Glycerol 3-phosphate => Coenzyme A + LPA(16:0/0:0); enzyme: Glycerol-3-phosphate acyltransferase 1, mitochondrial (Gpam)
3. Arachidonyl-CoA + LPA(16:0/0:0) => Coenzyme A + PA(16:0/20:4(5Z,8Z,11Z,14Z)); enzyme: 1-acyl-sn-glycerol-3-phosphate acyltransferase epsilon (Agpat5)
4. Transport: PA(16:0/20:4(5Z,8Z,11Z,14Z)) [Mitochondrial Outer Membrane] => PA(16:0/20:4(5Z,8Z,11Z,14Z)) [Mitochondrial Inner Membrane]
5. Cytidine triphosphate + PA(16:0/20:4(5Z,8Z,11Z,14Z)) => CDP-DG(16:0/20:4(5Z,8Z,11Z,14Z)) + Pyrophosphate; enzyme: Phosphatidate cytidylyltransferase 2 (Cds2); EC 2.7.7.41
6. CDP-DG(16:0/20:4(5Z,8Z,11Z,14Z)) + Glycerol 3-phosphate => Cytidine monophosphate + PGP(16:0/20:4(5Z,8Z,11Z,14Z)); enzyme: CDP-diacylglycerol--glycerol-3-phosphate 3-phosphatidyltransferase, mitochondrial (Pgs1); EC 2.7.8.5
7. Water + PGP(16:0/20:4(5Z,8Z,11Z,14Z)) => PG(16:0/20:4(5Z,8Z,11Z,14Z)) + Phosphate; enzyme: Phosphatidylglycerophosphatase and protein-tyrosine phosphatase 1 (Ptpmt1)
8. CDP-DG(16:0/20:4(5Z,8Z,11Z,14Z)) + PG(16:0/20:4(5Z,8Z,11Z,14Z)) => Cytidine monophosphate + CL(16:0/20:4(5Z,8Z,11Z,14Z)/16:0/20:4(5Z,8Z,11Z,14Z)); enzyme: Cardiolipin synthase (CMP-forming) (Crls1)

Linked pathways
Glycolysis via Dihydroxyacetone phosphate

Proteins
Glycerol-3-phosphate acyltransferase 1, mitochondrial (Gpam, Q61586); Phosphatidylglycerophosphatase and protein-tyrosine phosphatase 1 (Ptpmt1, Q66GT5); CDP-diacylglycerol--glycerol-3-phosphate 3-phosphatidyltransferase, mitochondrial (Pgs1, Q8BHF7); Phosphatidate cytidylyltransferase 2 (Cds2, Q99L43); 1-acyl-sn-glycerol-3-phosphate acyltransferase epsilon (Agpat5, Q9D1E8); Cardiolipin synthase (CMP-forming) (Crls1, Q80ZM8); Glycerol-3-phosphate dehydrogenase [NAD(+)], cytoplasmic (Gpd1, P13707)

Metabolites
Arachidonyl-CoA; CDP-DG(16:0/20:4(5Z,8Z,11Z,14Z)); CL(16:0/20:4(5Z,8Z,11Z,14Z)/16:0/20:4(5Z,8Z,11Z,14Z)); Coenzyme A; Cytidine monophosphate; Cytidine triphosphate; Dihydroxyacetone phosphate; Glycerol 3-phosphate; Hydrogen Ion; LPA(16:0/0:0); NAD; NADH; PA(16:0/20:4(5Z,8Z,11Z,14Z)); PG(16:0/20:4(5Z,8Z,11Z,14Z)); PGP(16:0/20:4(5Z,8Z,11Z,14Z)); Palmityl-CoA; Phosphate; Pyrophosphate; Water